A KEGG organism pathway
Organism: Staphylococcus aureus USA300-ISMMS1 (MRSA) (Prokaryotes > Bacteria > Bacilli > Staphylococcus)
The steps and any description are KEGG's general ones. This genome's genes are matched to them by orthology.

## Reactions
di-trans,poly-cis-Undecaprenyl diphosphate => di-trans,poly-cis-Undecaprenyl phosphate. di-trans,poly-cis-Undecaprenyl diphosphate + H2O <=> di-trans,poly-cis-Undecaprenyl phosphate + Orthophosphate (R05627, EC 3.6.1.27). Catalysed by undecaprenyl-diphosphatase: AZ30_03565.
UDP-N-acetyl-D-glucosamine + di-trans,poly-cis-Undecaprenyl phosphate => beta-GlcNAc-P-undecaprenol. UDP-N-acetyl-D-glucosamine + di-trans,poly-cis-Undecaprenyl phosphate <=> UDP + beta-GlcNAc-P-undecaprenol (R12808). Catalysed by lipoteichoic acid polyisoprenyl-phosphate beta-N-acetylglucosaminyltransferase: AZ30_03670.
beta-GlcNAc-P-undecaprenol + Polyglycerolphosphate lipoteichoic acid => (DAG)1 (Glc)2 (GlcNAc)1 (Gro)2 (*)1 (P)2. n beta-GlcNAc-P-undecaprenol + Polyglycerolphosphate lipoteichoic acid <=> n di-trans,poly-cis-Undecaprenyl phosphate + G13185 (R12811). Catalysed by lipoteichoic acid glycosylation protein: AZ30_05970.
D-Alanine + (DAG)1 (Glc)2 (GlcNAc)1 (Gro)2 (*)1 (P)2 => (Ala)1 (DAG)1 (Glc)2 (GlcNAc)1 (Gro)2 (*)1 (P)2. ATP + D-Alanine + G13185 <=> AMP + Diphosphate + G13186 (R12812, EC 6.1.1.13). Catalysed by D-alanine--poly(phosphoribitol) ligase subunit 1: AZ30_04420; membrane protein involved in D-alanine export: AZ30_04425; D-alanine transfer protein: AZ30_04435; D-alanine--poly(phosphoribitol) ligase subunit 2: AZ30_04430.
D-Alanine + (DAG)1 (Gal)2 (Glc)1 (Gro)2 (*)1 (P)2 => (Ala)1 (DAG)1 (Gal)2 (Glc)1 (Gro)2 (*)1 (P)2. ATP + D-Alanine + G13192 <=> AMP + Diphosphate + G13193 (R12904, EC 6.1.1.13). Catalysed by D-alanine--poly(phosphoribitol) ligase subunit 1: AZ30_04420; membrane protein involved in D-alanine export: AZ30_04425; D-alanine transfer protein: AZ30_04435; D-alanine--poly(phosphoribitol) ligase subunit 2: AZ30_04430.
UDP-N-acetyl-D-glucosamine + di-trans,poly-cis-Undecaprenyl phosphate => N-Acetyl-alpha-D-glucosaminyl-diphospho-ditrans,octacis-undecaprenol. UDP-N-acetyl-D-glucosamine + di-trans,poly-cis-Undecaprenyl phosphate <=> N-Acetyl-alpha-D-glucosaminyl-diphospho-ditrans,octacis-undecaprenol + UMP (R12859, EC 2.7.8.33). Catalysed by UDP-GlcNAc:undecaprenyl-phosphate/decaprenyl-phosphate GlcNAc-1-phosphate transferase: AZ30_03880.
N-Acetyl-alpha-D-glucosaminyl-diphospho-ditrans,octacis-undecaprenol + UDP-N-acetyl-D-mannosamine => N-Acetyl-beta-D-mannosaminyl-(1->4)-N-acetyl-alpha-D-glucosaminyl-diphospho-ditrans,octacis-undecaprenol. UDP-N-acetyl-D-mannosamine + N-Acetyl-alpha-D-glucosaminyl-diphospho-ditrans,octacis-undecaprenol <=> N-Acetyl-beta-D-mannosaminyl-(1->4)-N-acetyl-alpha-D-glucosaminyl-diphospho-ditrans,octacis-undecaprenol + UDP (R06129, EC 2.4.1.187). Catalysed by N-acetylglucosaminyldiphosphoundecaprenol N-acetyl-beta-D-mannosaminyltransferase: AZ30_03335.
N-Acetyl-beta-D-mannosaminyl-(1->4)-N-acetyl-alpha-D-glucosaminyl-diphospho-ditrans,octacis-undecaprenol + CDP-glycerol => 4-O-[(2R)-1-Glycerophospho]-N-acetyl-beta-D-mannosaminyl-(1->4)-N-acetyl-alpha-D-glucosaminyl-diphospho-ditrans,octacis-undecaprenol. CDP-glycerol + N-Acetyl-beta-D-mannosaminyl-(1->4)-N-acetyl-alpha-D-glucosaminyl-diphospho-ditrans,octacis-undecaprenol <=> CMP + 4-O-[(2R)-1-Glycerophospho]-N-acetyl-beta-D-mannosaminyl-(1->4)-N-acetyl-alpha-D-glucosaminyl-diphospho-ditrans,octacis-undecaprenol (R12860, EC 2.7.8.44). Catalysed by teichoic acid glycerol-phosphate primase: AZ30_03350.
PolyGroP-WTA + UDP-D-glucose => alpha-Glycosylated WTA. n UDP-D-glucose + PolyGroP-WTA <=> n UDP + alpha-Glycosylated WTA (R12862, EC 2.4.1.52). Catalysed by poly(glycerol-phosphate) alpha-glucosyltransferase: AZ30_02855, AZ30_02860.
D-Alanine + alpha-Glycosylated WTA => (Ala)1 (Glc)1 (GlcNAc)1 (Gro)2 (ManNAc)1 (*)1 (P)2 (PP-Und)1. ATP + D-Alanine + alpha-Glycosylated WTA <=> AMP + Diphosphate + G13180 (R12863, EC 6.1.1.13). Catalysed by D-alanine--poly(phosphoribitol) ligase subunit 1: AZ30_04420; membrane protein involved in D-alanine export: AZ30_04425; D-alanine transfer protein: AZ30_04435; D-alanine--poly(phosphoribitol) ligase subunit 2: AZ30_04430.
CDP-ribitol + Und-PP-GlcNAc-ManNAc-GroP-RboP => PolyRboP-WTA. n CDP-ribitol + Und-PP-GlcNAc-ManNAc-GroP-RboP <=> n CMP + PolyRboP-WTA (R12865, EC 2.7.8.47). Catalysed by CDP-ribitol ribitolphosphotransferase / teichoic acid ribitol-phosphate polymerase: AZ30_01270, AZ30_01290.
D-Alanine + beta-Glycosylated WTA => (Ala)1 (Glc)1 (GlcNAc)1 (Gro)1 (ManNAc)1 (Rib-ol)2 (*)1 (P)3 (PP-Und)1. ATP + D-Alanine + beta-Glycosylated WTA <=> AMP + Diphosphate + G13171 (R12867, EC 6.1.1.13). Catalysed by D-alanine--poly(phosphoribitol) ligase subunit 1: AZ30_04420; membrane protein involved in D-alanine export: AZ30_04425; D-alanine transfer protein: AZ30_04435; D-alanine--poly(phosphoribitol) ligase subunit 2: AZ30_04430.
CDP-glycerol + 4-O-[(2R)-1-Glycerophospho]-N-acetyl-beta-D-mannosaminyl-(1->4)-N-acetyl-alpha-D-glucosaminyl-diphospho-ditrans,octacis-undecaprenol => (GlcNAc)1 (Gro)2 (ManNAc)1 (P)2 (PP-Und)1. CDP-glycerol + 4-O-[(2R)-1-Glycerophospho]-N-acetyl-beta-D-mannosaminyl-(1->4)-N-acetyl-alpha-D-glucosaminyl-diphospho-ditrans,octacis-undecaprenol <=> CMP + G13172 (R12868, EC 2.7.8.45). Catalysed by teichoic acid glycerol-phosphate transferase: AZ30_01275.
(GlcNAc)1 (Gro)2 (ManNAc)1 (P)2 (PP-Und)1 + CDP-ribitol => (GlcNAc)1 (Gro)2 (ManNAc)1 (Rib-ol)1 (*)1 (P)3 (PP-Und)1. n CDP-ribitol + G13172 <=> n CMP + G13173 (R12869, EC 2.7.8.14). Catalysed by CDP-ribitol ribitolphosphotransferase / teichoic acid ribitol-phosphate polymerase: AZ30_01270, AZ30_01290.
(GlcNAc)1 (Gro)2 (ManNAc)1 (Rib-ol)1 (*)1 (P)3 (PP-Und)1 + UDP-N-acetyl-D-glucosamine => alpha-O-GlcNAcylated WTA. n UDP-N-acetyl-D-glucosamine + G13173 <=> n UDP + alpha-O-GlcNAcylated WTA (R12870, EC 2.4.1.70). Catalysed by poly(ribitol-phosphate) alpha-N-acetylglucosaminyltransferase: AZ30_04940.
D-Alanine + alpha-O-GlcNAcylated WTA => (Ala)1 (GlcNAc)2 (Gro)2 (ManNAc)1 (Rib-ol)1 (*)1 (P)3 (PP-Und)1. ATP + D-Alanine + alpha-O-GlcNAcylated WTA <=> AMP + Diphosphate + G13175 (R12871, EC 6.1.1.13). Catalysed by D-alanine--poly(phosphoribitol) ligase subunit 1: AZ30_04420; membrane protein involved in D-alanine export: AZ30_04425; D-alanine transfer protein: AZ30_04435; D-alanine--poly(phosphoribitol) ligase subunit 2: AZ30_04430.
(GlcNAc)1 (Gro)2 (ManNAc)1 (Rib-ol)1 (*)1 (P)3 (PP-Und)1 + UDP-N-acetyl-D-glucosamine => beta-O-GlcNAcylated WTA. n UDP-N-acetyl-D-glucosamine + G13173 <=> n UDP + beta-O-GlcNAcylated WTA (R12872, EC 2.4.1.355). Catalysed by poly(ribitol-phosphate) beta-N-acetylglucosaminyltransferase: AZ30_01295.
D-Alanine + beta-O-GlcNAcylated WTA => (Ala)1 (GlcNAc)2 (Gro)2 (ManNAc)1 (Rib-ol)1 (*)1 (P)3 (PP-Und)1. ATP + D-Alanine + beta-O-GlcNAcylated WTA <=> AMP + Diphosphate + G13177 (R12873, EC 6.1.1.13). Catalysed by D-alanine--poly(phosphoribitol) ligase subunit 1: AZ30_04420; membrane protein involved in D-alanine export: AZ30_04425; D-alanine transfer protein: AZ30_04435; D-alanine--poly(phosphoribitol) ligase subunit 2: AZ30_04430.
D-Alanine + (GlcNAc)2 (Gro)2 (ManNAc)1 (Rib-ol)1 (*)1 (P)3 (PP-Und)1 => (Ala)1 (GlcNAc)2 (Gro)2 (ManNAc)1 (Rib-ol)1 (*)1 (P)3 (PP-Und)1. ATP + D-Alanine + G13178 <=> AMP + Diphosphate + G13179 (R12875, EC 6.1.1.13). Catalysed by D-alanine--poly(phosphoribitol) ligase subunit 1: AZ30_04420; membrane protein involved in D-alanine export: AZ30_04425; D-alanine transfer protein: AZ30_04435; D-alanine--poly(phosphoribitol) ligase subunit 2: AZ30_04430.
UDP-D-glucose + 1,2-Diacyl-sn-glycerol => beta-Glc-DAG. UDP-D-glucose + 1,2-Diacyl-sn-glycerol <=> UDP + beta-Glc-DAG (R12898, EC 2.4.1.315). Catalysed by processive 1,2-diacylglycerol beta-glucosyltransferase: AZ30_04835.
UDP-D-glucose + beta-Glc-DAG => Glc2-DAG. UDP-D-glucose + beta-Glc-DAG <=> UDP + Glc2-DAG (R12899, EC 2.4.1.315). Catalysed by processive 1,2-diacylglycerol beta-glucosyltransferase: AZ30_04835.
Phosphatidylglycerol + Glc2-DAG => GroP-Glc2DAG. Phosphatidylglycerol + Glc2-DAG <=> 1,2-Diacyl-sn-glycerol + GroP-Glc2DAG (R12900, EC 2.7.8.20). Catalysed by lipoteichoic acid synthase: AZ30_03740.
Phosphatidylglycerol + GroP-Glc2DAG => Polyglycerolphosphate lipoteichoic acid. n Phosphatidylglycerol + GroP-Glc2DAG <=> n 1,2-Diacyl-sn-glycerol + Polyglycerolphosphate lipoteichoic acid (R12901). Catalysed by lipoteichoic acid synthase: AZ30_03740.
Phosphatidylglycerol + GroP-Gal-Glc-DAG => Polyglycerolphosphate lipoteichoic acid. n Phosphatidylglycerol + GroP-Gal-Glc-DAG <=> n 1,2-Diacyl-sn-glycerol + Polyglycerolphosphate lipoteichoic acid (R12813). Catalysed by lipoteichoic acid synthase: AZ30_03740.

## Other genes on the map
AZ30_05040: hypothetical protein [K01005; EC 2.7.8.-]
AZ30_06630: LytR family transcriptional regulator [K01005; EC 2.7.8.-]
AZ30_12175: LytR family transcriptional regulator [K01005; EC 2.7.8.-]

The pathway described above: Teichoic acid biosynthesis - Staphylococcus aureus USA300-ISMMS1 (MRSA)
KEGG pathway saui00552
Class: Metabolism > Glycan biosynthesis and metabolism

Teichoic acids (TAs) are a class of cell surface glycopolymers found in the cell wall of Gram-positive bacteria. They are anionic polymers consisting of glycerol phosphate (GroP) or ribitol phosphate (RboP) repeat units linked by phosphodiester bonds. There are two types of teichoic acids: wall teichoic acid (WTA), which is attached to peptidoglycan by a disaccharide linkage unit, and lipoteichoic acid (LTA), which is attached to the plasma membrane by the Glc-DAG anchor. The repat units of both WTA and LTA may further be modified by glycosyl residues and/or D-alanine esters, generating structural variations.
